Biosynthesis of nucleotide sugars - Tateyamaria omphalii
KEGG pathway tom01250
Organism: Tateyamaria omphalii (Prokaryotes > Bacteria > Alphaproteobacteria > Tateyamaria)
Derived from the reference map by orthology, which does not show that the pathway is active here.
Class: Pathway map

[UDP-MurNAc biosynthesis, Fru-6P => UDP-MurNAc (module M00995, complete in this genome)]
1) D-Fructose 6-phosphate => D-Glucosamine 6-phosphate. L-Glutamine + D-Fructose 6-phosphate <=> L-Glutamate + D-Glucosamine 6-phosphate (R00768, EC 2.6.1.16). Catalysed by glutamine---fructose-6-phosphate transaminase (isomerizing): BWR18_08875.
2) D-Glucosamine 6-phosphate => alpha-D-Glucosamine 1-phosphate. alpha-D-Glucosamine 1-phosphate <=> D-Glucosamine 6-phosphate (R02060, EC 5.4.2.10). Catalysed by phosphoglucosamine mutase: BWR18_04960.
3) alpha-D-Glucosamine 1-phosphate => N-Acetyl-alpha-D-glucosamine 1-phosphate. Acetyl-CoA + alpha-D-Glucosamine 1-phosphate <=> CoA + N-Acetyl-alpha-D-glucosamine 1-phosphate (R05332, EC 2.3.1.157). Catalysed by bifunctional UDP-N-acetylglucosamine pyrophosphorylase / glucosamine-1-phosphate N-acetyltransferase: BWR18_08870.
4) N-Acetyl-alpha-D-glucosamine 1-phosphate => UDP-N-acetyl-alpha-D-glucosamine. UTP + N-Acetyl-alpha-D-glucosamine 1-phosphate <=> Diphosphate + UDP-N-acetyl-alpha-D-glucosamine (R00416, EC 2.7.7.23). Catalysed by bifunctional UDP-N-acetylglucosamine pyrophosphorylase / glucosamine-1-phosphate N-acetyltransferase: BWR18_08870.
5) UDP-N-acetyl-alpha-D-glucosamine => UDP-N-acetyl-3-(1-carboxyvinyl)-D-glucosamine. Phosphoenolpyruvate + UDP-N-acetyl-alpha-D-glucosamine <=> UDP-N-acetyl-3-(1-carboxyvinyl)-D-glucosamine + Orthophosphate (R00660, EC 2.5.1.7). Catalysed by UDP-N-acetylglucosamine 1-carboxyvinyltransferase: BWR18_00330.
6) UDP-N-acetyl-3-(1-carboxyvinyl)-D-glucosamine => UDP-N-acetylmuramate. UDP-N-acetylmuramate + NAD+ <=> UDP-N-acetyl-3-(1-carboxyvinyl)-D-glucosamine + NADH + H+ (R03191, EC 1.3.1.98). Catalysed by UDP-N-acetylmuramate dehydrogenase: BWR18_09185. Alternatively: UDP-N-acetylmuramate + NADP+ <=> UDP-N-acetyl-3-(1-carboxyvinyl)-D-glucosamine + NADPH + H+ (R03192, EC 1.3.1.98). Catalysed by UDP-N-acetylmuramate dehydrogenase: BWR18_09185.

[dTDP-L-Rha biosynthesis, Glc-1P => dTDP-L-Rha (module M00793, complete in this genome)]
1) D-Glucose 1-phosphate => dTDP-glucose. dTTP + D-Glucose 1-phosphate <=> Diphosphate + dTDP-glucose (R02328, EC 2.7.7.24). Catalysed by glucose-1-phosphate thymidylyltransferase: BWR18_21235.
2) dTDP-glucose => dTDP-4-oxo-6-deoxy-D-glucose. dTDP-glucose <=> dTDP-4-oxo-6-deoxy-D-glucose + H2O (R06513, EC 4.2.1.46). Catalysed by dTDP-glucose 4,6-dehydratase: BWR18_21250.
3) dTDP-4-oxo-6-deoxy-D-glucose <=> dTDP-4-dehydro-beta-L-rhamnose (R06514, EC 5.1.3.13). Catalysed by dTDP-4-dehydrorhamnose 3,5-epimerase: BWR18_21255.
4) dTDP-4-dehydro-beta-L-rhamnose => dTDP-L-rhamnose. dTDP-L-rhamnose + NADP+ <=> dTDP-4-dehydro-beta-L-rhamnose + NADPH + H+ (R02777, EC 1.1.1.133). Catalysed by dTDP-4-dehydrorhamnose reductase: BWR18_21240.

[UDP-Glc biosynthesis, Glc => UDP-Glc (module M00549, complete in this genome)]
1) alpha-D-Glucose => alpha-D-Glucose 6-phosphate. ATP + alpha-D-Glucose <=> ADP + alpha-D-Glucose 6-phosphate (R01786, EC 2.7.1.2). Catalysed by glucokinase: BWR18_00540.
2) alpha-D-Glucose 6-phosphate => D-Glucose 1-phosphate. D-Glucose 1-phosphate <=> alpha-D-Glucose 6-phosphate (R00959, EC 5.4.2.2). Catalysed by phosphoglucomutase: BWR18_18845; phosphomannomutase / phosphoglucomutase: BWR18_01275.
3) D-Glucose 1-phosphate => UDP-glucose. UTP + D-Glucose 1-phosphate <=> Diphosphate + UDP-glucose (R00289, EC 2.7.7.9). Catalysed by UTP--glucose-1-phosphate uridylyltransferase: BWR18_16865.

[GDP-Man biosynthesis, Fru-6P => GDP-Man (module M01000, complete in this genome)]
1) D-Fructose 6-phosphate <=> D-Mannose 6-phosphate. D-Mannose 6-phosphate <=> D-Fructose 6-phosphate (R00772, EC 5.3.1.8). Catalysed by mannose-1-phosphate guanylyltransferase / mannose-6-phosphate isomerase: BWR18_20760, BWR18_21170.
2) D-Mannose 6-phosphate <=> D-Mannose 1-phosphate (R01818, EC 5.4.2.8). Catalysed by phosphomannomutase / phosphoglucomutase: BWR18_01275.
3) D-Mannose 1-phosphate => GDP-mannose. GTP + D-Mannose 1-phosphate <=> Diphosphate + GDP-mannose (R00885, EC 2.7.7.13). Catalysed by mannose-1-phosphate guanylyltransferase / mannose-6-phosphate isomerase: BWR18_20760, BWR18_21170.

[UDP-GlcA/GalA biosynthesis, UDP-Glc => UDP-GlcA => UDP-GalA (module M00999, complete in this genome)]
1) UDP-glucose => UDP-glucuronate. UDP-glucose + H2O + 2 NAD+ <=> UDP-glucuronate + 2 NADH + 2 H+ (R00286, EC 1.1.1.22). Catalysed by UDPglucose 6-dehydrogenase: BWR18_21185.
2) UDP-glucuronate <=> UDP-D-galacturonate (R01385, EC 5.1.3.6). Catalysed by UDP-glucuronate 4-epimerase: BWR18_21180.

[CMP-KDO biosynthesis, ribulose-5P => CMP-KDO (module M00063, partly present)]
1) D-Ribulose 5-phosphate => D-Arabinose 5-phosphate. D-Arabinose 5-phosphate <=> D-Ribulose 5-phosphate (R01530, EC 5.3.1.13). Catalysed by arabinose-5-phosphate isomerase: BWR18_16920.
2) D-Arabinose 5-phosphate => 3-Deoxy-D-manno-octulosonate 8-phosphate. 3-Deoxy-D-manno-octulosonate 8-phosphate + Orthophosphate <=> Phosphoenolpyruvate + D-Arabinose 5-phosphate + H2O (R03254, EC 2.5.1.55). Catalysed by 2-dehydro-3-deoxyphosphooctonate aldolase (KDO 8-P synthase): BWR18_01280.
3) 3-Deoxy-D-manno-octulosonate 8-phosphate => 3-Deoxy-D-manno-octulosonate. Reaction R03350. No gene is listed for this step.
4) 3-Deoxy-D-manno-octulosonate => CMP-3-deoxy-D-manno-octulosonate. CTP + 3-Deoxy-D-manno-octulosonate <=> Diphosphate + CMP-3-deoxy-D-manno-octulosonate (R03351, EC 2.7.7.38). Catalysed by 3-deoxy-manno-octulosonate cytidylyltransferase (CMP-KDO synthetase): BWR18_16855.

[UDP-MurNAc biosynthesis, anhMurNAc => UDP-MurNAc (module M00996, partly present)]
1) 1,6-Anhydro-N-acetyl-beta-muramate => N-Acetylmuramic acid 6-phosphate. ATP + 1,6-Anhydro-N-acetyl-beta-muramate + H2O <=> ADP + N-Acetylmuramic acid 6-phosphate (R12755, EC 2.7.1.170). Catalysed by anhydro-N-acetylmuramic acid kinase: BWR18_06200.
2) N-Acetylmuramic acid 6-phosphate => N-Acetylmuramate. Reaction R11785. No gene is listed for this step.
3) N-Acetylmuramate => N-Acetylmuramic acid alpha-1-phosphate. N-Acetylmuramate + ATP <=> N-Acetylmuramic acid alpha-1-phosphate + ADP (R11024, EC 2.7.1.221). Catalysed by N-acetylmuramate 1-kinase: BWR18_16450.
4) N-Acetylmuramic acid alpha-1-phosphate => UDP-N-acetylmuramate. N-Acetylmuramic acid alpha-1-phosphate + UTP <=> UDP-N-acetylmuramate + Diphosphate (R11025, EC 2.7.7.99). Catalysed by N-acetyl-alpha-D-muramate 1-phosphate uridylyltransferase: BWR18_16455.

[UDP-GalNAcA biosynthesis, UDP-GlcNAc => UDP-GalNAcA (module M01036, partly present)]
1) UDP-N-acetyl-alpha-D-glucosamine => UDP-N-acetyl-2-amino-2-deoxy-D-glucuronate. UDP-N-acetyl-alpha-D-glucosamine + 2 NAD+ + H2O <=> UDP-N-acetyl-2-amino-2-deoxy-D-glucuronate + 2 NADH + 2 H+ (R00421, EC 1.1.1.136). Catalysed by UDP-N-acetyl-D-glucosamine/UDP-N-acetyl-D-galactosamine dehydrogenase: BWR18_15490.
2) UDP-N-acetyl-2-amino-2-deoxy-D-glucuronate <=> UDP-N-acetyl-D-galactosaminuronic acid. Reaction R08706. No gene is listed for this step.
3) From the substrate of step 1: UDP-N-acetyl-alpha-D-glucosamine <=> UDP-N-acetyl-D-galactosamine. Reaction R00418. No gene is listed for this step.
4) UDP-N-acetyl-D-galactosamine => UDP-N-acetyl-D-galactosaminuronic acid. UDP-N-acetyl-D-galactosamine + 2 NAD+ + H2O <=> UDP-N-acetyl-D-galactosaminuronic acid + 2 NADH + 2 H+ (R06894, EC 1.1.1.-). Catalysed by UDP-N-acetyl-D-glucosamine/UDP-N-acetyl-D-galactosamine dehydrogenase: BWR18_15490.

[Further reactions]
* UDP-N-acetyl-2-amino-2-deoxy-D-glucuronate => UDP-2-acetamido-2-deoxy-alpha-D-ribo-hex-3-uluronate. UDP-N-acetyl-2-amino-2-deoxy-D-glucuronate + NAD+ <=> UDP-2-acetamido-2-deoxy-alpha-D-ribo-hex-3-uluronate + NADH + H+ (R10140, EC 1.1.1.335). Catalysed by UDP-N-acetyl-2-amino-2-deoxyglucuronate dehydrogenase: BWR18_15515.
* UDP-glucose <=> UDP-alpha-D-galactose (R00291, EC 5.1.3.2). Catalysed by UDP-glucose 4-epimerase: BWR18_16870.
* D-Glucose 1-phosphate => ADP-glucose. ATP + D-Glucose 1-phosphate <=> Diphosphate + ADP-glucose (R00948, EC 2.7.7.27). Catalysed by glucose-1-phosphate adenylyltransferase: BWR18_18830.
* GDP-mannose => GDP-D-mannuronate. GDP-mannose + H2O + 2 NAD+ <=> GDP-D-mannuronate + 2 NADH + 2 H+ (R00880, EC 1.1.1.132). Catalysed by GDP-mannose 6-dehydrogenase: BWR18_20775.
* alpha-D-Glucose 6-phosphate <=> D-Fructose 6-phosphate (R13199, EC 5.3.1.9). Catalysed by glucose-6-phosphate isomerase: BWR18_07565.
* N-Acetyl-D-glucosamine => N-Acetyl-alpha-D-glucosamine 1-phosphate. N-Acetyl-D-glucosamine + ATP <=> N-Acetyl-alpha-D-glucosamine 1-phosphate + ADP (R08968, EC 2.7.1.162, 2.7.1.-). Catalysed by N-acetylmuramate 1-kinase: BWR18_16450.
* D-Fructose => D-Fructose 6-phosphate. ATP + D-Fructose <=> ADP + D-Fructose 6-phosphate (R00760, EC 2.7.1.4). Catalysed by fructokinase: BWR18_00580.

[Modules complete in this genome]
* UDP-Glc biosynthesis, Glc => UDP-Glc (M00549)
* dTDP-L-Rha biosynthesis, Glc-1P => dTDP-L-Rha (M00793)
* UDP-GlcNAc biosynthesis, prokaryotes, Fru-6P => UDP-GlcNAc (M00909)
* UDP-MurNAc biosynthesis, Fru-6P => UDP-MurNAc (M00995)
* UDP-GlcA/GalA biosynthesis, UDP-Glc => UDP-GlcA => UDP-GalA (M00999)
* GDP-Man biosynthesis, Fru-6P => GDP-Man (M01000)
